Reactions with no subsystem in an organism or community that the file does not name (part 161 of 174)
Subsystem of irreversible_cochliobolus_maize_leaf_community (niazchebuet/mazie_CH), a genome-scale metabolic model of an organism or community that the file does not name. It holds 3767 reactions and 3447 genes.

3500. (fwd) (MR00980[d]_FWD)
   Cpd0-1162 + H2O -> Cpd0-1163  (d)
   Genes: GRMZM2G033491 or GRMZM2G151087 or GRMZM2G033491 or GRMZM5G854613 or GRMZM2G033491 or GRMZM2G177404 or GRMZM2G033491 or GRMZM2G459755 or GRMZM2G033491 or GRMZM2G398500 or GRMZM2G033491 or GRMZM2G094655 or GRMZM2G033491 or GRMZM2G181266 or GRMZM2G033491 or GRMZM2G132903 or GRMZM2G151087 or GRMZM5G854613 or GRMZM2G151087 or GRMZM2G177404 or GRMZM2G151087 or GRMZM2G459755 or GRMZM2G151087 or GRMZM2G398500 or GRMZM2G151087 or GRMZM2G094655 or GRMZM2G151087 or GRMZM2G181266 or GRMZM2G151087 or GRMZM2G132903 or GRMZM5G854613 or GRMZM2G177404 or GRMZM5G854613 or GRMZM2G459755 or GRMZM5G854613 or GRMZM2G398500 or GRMZM5G854613 or GRMZM2G094655 or GRMZM5G854613 or GRMZM2G181266 or GRMZM5G854613 or GRMZM2G132903 or GRMZM2G177404 or GRMZM2G459755 or GRMZM2G177404 or GRMZM2G398500 or GRMZM2G177404 or GRMZM2G094655 or GRMZM2G177404 or GRMZM2G181266 or GRMZM2G177404 or GRMZM2G132903 or GRMZM2G459755 or GRMZM2G398500 or GRMZM2G459755 or GRMZM2G094655 or GRMZM2G459755 or GRMZM2G181266 or GRMZM2G459755 or GRMZM2G132903 or GRMZM2G398500 or GRMZM2G094655 or GRMZM2G398500 or GRMZM2G181266 or GRMZM2G398500 or GRMZM2G132903 or GRMZM2G094655 or GRMZM2G181266 or GRMZM2G094655 or GRMZM2G132903 or GRMZM2G181266 or GRMZM2G132903

3501. (rev) (MR00980[d]_REV)
   Cpd0-1163 -> Cpd0-1162 + H2O  (d)
   Genes: GRMZM2G033491 or GRMZM2G151087 or GRMZM2G033491 or GRMZM5G854613 or GRMZM2G033491 or GRMZM2G177404 or GRMZM2G033491 or GRMZM2G459755 or GRMZM2G033491 or GRMZM2G398500 or GRMZM2G033491 or GRMZM2G094655 or GRMZM2G033491 or GRMZM2G181266 or GRMZM2G033491 or GRMZM2G132903 or GRMZM2G151087 or GRMZM5G854613 or GRMZM2G151087 or GRMZM2G177404 or GRMZM2G151087 or GRMZM2G459755 or GRMZM2G151087 or GRMZM2G398500 or GRMZM2G151087 or GRMZM2G094655 or GRMZM2G151087 or GRMZM2G181266 or GRMZM2G151087 or GRMZM2G132903 or GRMZM5G854613 or GRMZM2G177404 or GRMZM5G854613 or GRMZM2G459755 or GRMZM5G854613 or GRMZM2G398500 or GRMZM5G854613 or GRMZM2G094655 or GRMZM5G854613 or GRMZM2G181266 or GRMZM5G854613 or GRMZM2G132903 or GRMZM2G177404 or GRMZM2G459755 or GRMZM2G177404 or GRMZM2G398500 or GRMZM2G177404 or GRMZM2G094655 or GRMZM2G177404 or GRMZM2G181266 or GRMZM2G177404 or GRMZM2G132903 or GRMZM2G459755 or GRMZM2G398500 or GRMZM2G459755 or GRMZM2G094655 or GRMZM2G459755 or GRMZM2G181266 or GRMZM2G459755 or GRMZM2G132903 or GRMZM2G398500 or GRMZM2G094655 or GRMZM2G398500 or GRMZM2G181266 or GRMZM2G398500 or GRMZM2G132903 or GRMZM2G094655 or GRMZM2G181266 or GRMZM2G094655 or GRMZM2G132903 or GRMZM2G181266 or GRMZM2G132903

3502. (fwd) (MR00981[c]_FWD)
   Trans-D18-37-Oh-38-Me-C58-1-Acps -> Trans-18-Cp-37-Mex-38-Me-C60-Acps  (cytosol)
   Genes: GRMZM2G325606 or GRMZM2G469939 or GRMZM2G325606 or GRMZM2G469839 or GRMZM2G325606 or GRMZM2G005886 or GRMZM2G325606 or GRMZM2G424075 or GRMZM2G325606 or GRMZM2G126682 or GRMZM2G325606 or GRMZM2G060886 or GRMZM2G325606 or smt1 or GRMZM2G325606 or GRMZM2G351672 or GRMZM2G325606 or GRMZM2G351145 or GRMZM2G325606 or GRMZM2G014789 or GRMZM2G325606 or GRMZM2G170400 or GRMZM2G325606 or AC210013.4_FGP003 or GRMZM2G325606 or GRMZM5G836683 or GRMZM2G325606 or GRMZM2G026258 or GRMZM2G325606 or GRMZM2G035213 or GRMZM2G325606 or GRMZM2G033544 or GRMZM2G325606 or GRMZM2G122296 or GRMZM2G325606 or GRMZM2G178917 or GRMZM2G325606 or GRMZM2G075701 or GRMZM2G325606 or GRMZM2G079805 or GRMZM2G325606 or GRMZM2G428673 or GRMZM2G469939 or GRMZM2G469839 or GRMZM2G469939 or GRMZM2G005886 or GRMZM2G469939 or GRMZM2G424075 or GRMZM2G469939 or GRMZM2G126682 or GRMZM2G469939 or GRMZM2G060886 or GRMZM2G469939 or smt1 or GRMZM2G469939 or GRMZM2G351672 or GRMZM2G469939 or GRMZM2G351145 or GRMZM2G469939 or GRMZM2G014789 or GRMZM2G469939 or GRMZM2G170400 or GRMZM2G469939 or AC210013.4_FGP003 or GRMZM2G469939 or GRMZM5G836683 or GRMZM2G469939 or GRMZM2G026258 or GRMZM2G469939 or GRMZM2G035213 or GRMZM2G469939 or GRMZM2G033544 or GRMZM2G469939 or GRMZM2G122296 or GRMZM2G469939 or GRMZM2G178917 or GRMZM2G469939 or GRMZM2G075701 or GRMZM2G469939 or GRMZM2G079805 or GRMZM2G469939 or GRMZM2G428673 or GRMZM2G469839 or GRMZM2G005886 or GRMZM2G469839 or GRMZM2G424075 or GRMZM2G469839 or GRMZM2G126682 or GRMZM2G469839 or GRMZM2G060886 or GRMZM2G469839 or smt1 or GRMZM2G469839 or GRMZM2G351672 or GRMZM2G469839 or GRMZM2G351145 or GRMZM2G469839 or GRMZM2G014789 or GRMZM2G469839 or GRMZM2G170400 or GRMZM2G469839 or AC210013.4_FGP003 or GRMZM2G469839 or GRMZM5G836683 or GRMZM2G469839 or GRMZM2G026258 or GRMZM2G469839 or GRMZM2G035213 or GRMZM2G469839 or GRMZM2G033544 or GRMZM2G469839 or GRMZM2G122296 or GRMZM2G469839 or GRMZM2G178917 or GRMZM2G469839 or GRMZM2G075701 or GRMZM2G469839 or GRMZM2G079805 or GRMZM2G469839 or GRMZM2G428673 or GRMZM2G005886 or GRMZM2G424075 or GRMZM2G005886 or GRMZM2G126682 or GRMZM2G005886 or GRMZM2G060886 or GRMZM2G005886 or smt1 or GRMZM2G005886 or GRMZM2G351672 or GRMZM2G005886 or GRMZM2G351145 or GRMZM2G005886 or GRMZM2G014789 or GRMZM2G005886 or GRMZM2G170400 or GRMZM2G005886 or AC210013.4_FGP003 or GRMZM2G005886 or GRMZM5G836683 or GRMZM2G005886 or GRMZM2G026258 or GRMZM2G005886 or GRMZM2G035213 or GRMZM2G005886 or GRMZM2G033544 or GRMZM2G005886 or GRMZM2G122296 or GRMZM2G005886 or GRMZM2G178917 or GRMZM2G005886 or GRMZM2G075701 or GRMZM2G005886 or GRMZM2G079805 or GRMZM2G005886 or GRMZM2G428673 or GRMZM2G424075 or GRMZM2G126682 or GRMZM2G424075 or GRMZM2G060886 or GRMZM2G424075 or smt1 or GRMZM2G424075 or GRMZM2G351672 or GRMZM2G424075 or GRMZM2G351145 or GRMZM2G424075 or GRMZM2G014789 or GRMZM2G424075 or GRMZM2G170400 or GRMZM2G424075 or AC210013.4_FGP003 or GRMZM2G424075 or GRMZM5G836683 or GRMZM2G424075 or GRMZM2G026258 or GRMZM2G424075 or GRMZM2G035213 or GRMZM2G424075 or GRMZM2G033544 or GRMZM2G424075 or GRMZM2G122296 or GRMZM2G424075 or GRMZM2G178917 or GRMZM2G424075 or GRMZM2G075701 or GRMZM2G424075 or GRMZM2G079805 or GRMZM2G424075 or GRMZM2G428673 or GRMZM2G126682 or GRMZM2G060886 or GRMZM2G126682 or smt1 or GRMZM2G126682 or GRMZM2G351672 or GRMZM2G126682 or GRMZM2G351145 or GRMZM2G126682 or GRMZM2G014789 or GRMZM2G126682 or GRMZM2G170400 or GRMZM2G126682 or AC210013.4_FGP003 or GRMZM2G126682 or GRMZM5G836683 or GRMZM2G126682 or GRMZM2G026258 or GRMZM2G126682 or GRMZM2G035213 or GRMZM2G126682 or GRMZM2G033544 or GRMZM2G126682 or GRMZM2G122296 or GRMZM2G126682 or GRMZM2G178917 or GRMZM2G126682 or GRMZM2G075701 or GRMZM2G126682 or GRMZM2G079805 or GRMZM2G126682 or GRMZM2G428673 or GRMZM2G060886 or smt1 or GRMZM2G060886 or GRMZM2G351672 or GRMZM2G060886 or GRMZM2G351145 or GRMZM2G060886 or GRMZM2G014789 or GRMZM2G060886 or GRMZM2G170400 or GRMZM2G060886 or AC210013.4_FGP003 or GRMZM2G060886 or GRMZM5G836683 or GRMZM2G060886 or GRMZM2G026258 or GRMZM2G060886 or GRMZM2G035213 or GRMZM2G060886 or GRMZM2G033544 or GRMZM2G060886 or GRMZM2G122296 or GRMZM2G060886 or GRMZM2G178917 or GRMZM2G060886 or GRMZM2G075701 or GRMZM2G060886 or GRMZM2G079805 or GRMZM2G060886 or GRMZM2G428673 or smt1 or GRMZM2G351672 or smt1 or GRMZM2G351145 or smt1 or GRMZM2G014789 or smt1 or GRMZM2G170400 or smt1 or AC210013.4_FGP003 or smt1 or GRMZM5G836683 or smt1 or GRMZM2G026258 or smt1 or GRMZM2G035213 or smt1 or GRMZM2G033544 or smt1 or GRMZM2G122296 or smt1 or GRMZM2G178917 or smt1 or GRMZM2G075701 or smt1 or GRMZM2G079805 or smt1 or GRMZM2G428673 or GRMZM2G351672 or GRMZM2G351145 or GRMZM2G351672 or GRMZM2G014789 or GRMZM2G351672 or GRMZM2G170400 or GRMZM2G351672 or AC210013.4_FGP003 or GRMZM2G351672 or GRMZM5G836683 or GRMZM2G351672 or GRMZM2G026258 or GRMZM2G351672 or GRMZM2G035213 or GRMZM2G351672 or GRMZM2G033544 or GRMZM2G351672 or GRMZM2G122296 or GRMZM2G351672 or GRMZM2G178917 or GRMZM2G351672 or GRMZM2G075701 or GRMZM2G351672 or GRMZM2G079805 or GRMZM2G351672 or GRMZM2G428673 or GRMZM2G351145 or GRMZM2G014789 or GRMZM2G351145 or GRMZM2G170400 or GRMZM2G351145 or AC210013.4_FGP003 or GRMZM2G351145 or GRMZM5G836683 or GRMZM2G351145 or GRMZM2G026258 or GRMZM2G351145 or GRMZM2G035213 or GRMZM2G351145 or GRMZM2G033544 or GRMZM2G351145 or GRMZM2G122296 or GRMZM2G351145 or GRMZM2G178917 or GRMZM2G351145 or GRMZM2G075701 or GRMZM2G351145 or GRMZM2G079805 or GRMZM2G351145 or GRMZM2G428673 or GRMZM2G014789 or GRMZM2G170400 or GRMZM2G014789 or AC210013.4_FGP003 or GRMZM2G014789 or GRMZM5G836683 or GRMZM2G014789 or GRMZM2G026258 or GRMZM2G014789 or GRMZM2G035213 or GRMZM2G014789 or GRMZM2G033544 or GRMZM2G014789 or GRMZM2G122296 or GRMZM2G014789 or GRMZM2G178917 or GRMZM2G014789 or GRMZM2G075701 or GRMZM2G014789 or GRMZM2G079805 or GRMZM2G014789 or GRMZM2G428673 or GRMZM2G170400 or AC210013.4_FGP003 or GRMZM2G170400 or GRMZM5G836683 or GRMZM2G170400 or GRMZM2G026258 or GRMZM2G170400 or GRMZM2G035213 or GRMZM2G170400 or GRMZM2G033544 or GRMZM2G170400 or GRMZM2G122296 or GRMZM2G170400 or GRMZM2G178917 or GRMZM2G170400 or GRMZM2G075701 or GRMZM2G170400 or GRMZM2G079805 or GRMZM2G170400 or GRMZM2G428673 or AC210013.4_FGP003 or GRMZM5G836683 or AC210013.4_FGP003 or GRMZM2G026258 or AC210013.4_FGP003 or GRMZM2G035213 or AC210013.4_FGP003 or GRMZM2G033544 or AC210013.4_FGP003 or GRMZM2G122296 or AC210013.4_FGP003 or GRMZM2G178917 or AC210013.4_FGP003 or GRMZM2G075701 or AC210013.4_FGP003 or GRMZM2G079805 or AC210013.4_FGP003 or GRMZM2G428673 or GRMZM5G836683 or GRMZM2G026258 or GRMZM5G836683 or GRMZM2G035213 or GRMZM5G836683 or GRMZM2G033544 or GRMZM5G836683 or GRMZM2G122296 or GRMZM5G836683 or GRMZM2G178917 or GRMZM5G836683 or GRMZM2G075701 or GRMZM5G836683 or GRMZM2G079805 or GRMZM5G836683 or GRMZM2G428673 or GRMZM2G026258 or GRMZM2G035213 or GRMZM2G026258 or GRMZM2G033544 or GRMZM2G026258 or GRMZM2G122296 or GRMZM2G026258 or GRMZM2G178917 or GRMZM2G026258 or GRMZM2G075701 or GRMZM2G026258 or GRMZM2G079805 or GRMZM2G026258 or GRMZM2G428673 or GRMZM2G035213 or GRMZM2G033544 or GRMZM2G035213 or GRMZM2G122296 or GRMZM2G035213 or GRMZM2G178917 or GRMZM2G035213 or GRMZM2G075701 or GRMZM2G035213 or GRMZM2G079805 or GRMZM2G035213 or GRMZM2G428673 or GRMZM2G033544 or GRMZM2G122296 or GRMZM2G033544 or GRMZM2G178917 or GRMZM2G033544 or GRMZM2G075701 or GRMZM2G033544 or GRMZM2G079805 or GRMZM2G033544 or GRMZM2G428673 or GRMZM2G122296 or GRMZM2G178917 or GRMZM2G122296 or GRMZM2G075701 or GRMZM2G122296 or GRMZM2G079805 or GRMZM2G122296 or GRMZM2G428673 or GRMZM2G178917 or GRMZM2G075701 or GRMZM2G178917 or GRMZM2G079805 or GRMZM2G178917 or GRMZM2G428673 or GRMZM2G075701 or GRMZM2G079805 or GRMZM2G075701 or GRMZM2G428673 or GRMZM2G079805 or GRMZM2G428673

3503. (rev) (MR00981[c]_REV)
   Trans-18-Cp-37-Mex-38-Me-C60-Acps -> Trans-D18-37-Oh-38-Me-C58-1-Acps  (cytosol)
   Genes: GRMZM2G325606 or GRMZM2G469939 or GRMZM2G325606 or GRMZM2G469839 or GRMZM2G325606 or GRMZM2G005886 or GRMZM2G325606 or GRMZM2G424075 or GRMZM2G325606 or GRMZM2G126682 or GRMZM2G325606 or GRMZM2G060886 or GRMZM2G325606 or smt1 or GRMZM2G325606 or GRMZM2G351672 or GRMZM2G325606 or GRMZM2G351145 or GRMZM2G325606 or GRMZM2G014789 or GRMZM2G325606 or GRMZM2G170400 or GRMZM2G325606 or AC210013.4_FGP003 or GRMZM2G325606 or GRMZM5G836683 or GRMZM2G325606 or GRMZM2G026258 or GRMZM2G325606 or GRMZM2G035213 or GRMZM2G325606 or GRMZM2G033544 or GRMZM2G325606 or GRMZM2G122296 or GRMZM2G325606 or GRMZM2G178917 or GRMZM2G325606 or GRMZM2G075701 or GRMZM2G325606 or GRMZM2G079805 or GRMZM2G325606 or GRMZM2G428673 or GRMZM2G469939 or GRMZM2G469839 or GRMZM2G469939 or GRMZM2G005886 or GRMZM2G469939 or GRMZM2G424075 or GRMZM2G469939 or GRMZM2G126682 or GRMZM2G469939 or GRMZM2G060886 or GRMZM2G469939 or smt1 or GRMZM2G469939 or GRMZM2G351672 or GRMZM2G469939 or GRMZM2G351145 or GRMZM2G469939 or GRMZM2G014789 or GRMZM2G469939 or GRMZM2G170400 or GRMZM2G469939 or AC210013.4_FGP003 or GRMZM2G469939 or GRMZM5G836683 or GRMZM2G469939 or GRMZM2G026258 or GRMZM2G469939 or GRMZM2G035213 or GRMZM2G469939 or GRMZM2G033544 or GRMZM2G469939 or GRMZM2G122296 or GRMZM2G469939 or GRMZM2G178917 or GRMZM2G469939 or GRMZM2G075701 or GRMZM2G469939 or GRMZM2G079805 or GRMZM2G469939 or GRMZM2G428673 or GRMZM2G469839 or GRMZM2G005886 or GRMZM2G469839 or GRMZM2G424075 or GRMZM2G469839 or GRMZM2G126682 or GRMZM2G469839 or GRMZM2G060886 or GRMZM2G469839 or smt1 or GRMZM2G469839 or GRMZM2G351672 or GRMZM2G469839 or GRMZM2G351145 or GRMZM2G469839 or GRMZM2G014789 or GRMZM2G469839 or GRMZM2G170400 or GRMZM2G469839 or AC210013.4_FGP003 or GRMZM2G469839 or GRMZM5G836683 or GRMZM2G469839 or GRMZM2G026258 or GRMZM2G469839 or GRMZM2G035213 or GRMZM2G469839 or GRMZM2G033544 or GRMZM2G469839 or GRMZM2G122296 or GRMZM2G469839 or GRMZM2G178917 or GRMZM2G469839 or GRMZM2G075701 or GRMZM2G469839 or GRMZM2G079805 or GRMZM2G469839 or GRMZM2G428673 or GRMZM2G005886 or GRMZM2G424075 or GRMZM2G005886 or GRMZM2G126682 or GRMZM2G005886 or GRMZM2G060886 or GRMZM2G005886 or smt1 or GRMZM2G005886 or GRMZM2G351672 or GRMZM2G005886 or GRMZM2G351145 or GRMZM2G005886 or GRMZM2G014789 or GRMZM2G005886 or GRMZM2G170400 or GRMZM2G005886 or AC210013.4_FGP003 or GRMZM2G005886 or GRMZM5G836683 or GRMZM2G005886 or GRMZM2G026258 or GRMZM2G005886 or GRMZM2G035213 or GRMZM2G005886 or GRMZM2G033544 or GRMZM2G005886 or GRMZM2G122296 or GRMZM2G005886 or GRMZM2G178917 or GRMZM2G005886 or GRMZM2G075701 or GRMZM2G005886 or GRMZM2G079805 or GRMZM2G005886 or GRMZM2G428673 or GRMZM2G424075 or GRMZM2G126682 or GRMZM2G424075 or GRMZM2G060886 or GRMZM2G424075 or smt1 or GRMZM2G424075 or GRMZM2G351672 or GRMZM2G424075 or GRMZM2G351145 or GRMZM2G424075 or GRMZM2G014789 or GRMZM2G424075 or GRMZM2G170400 or GRMZM2G424075 or AC210013.4_FGP003 or GRMZM2G424075 or GRMZM5G836683 or GRMZM2G424075 or GRMZM2G026258 or GRMZM2G424075 or GRMZM2G035213 or GRMZM2G424075 or GRMZM2G033544 or GRMZM2G424075 or GRMZM2G122296 or GRMZM2G424075 or GRMZM2G178917 or GRMZM2G424075 or GRMZM2G075701 or GRMZM2G424075 or GRMZM2G079805 or GRMZM2G424075 or GRMZM2G428673 or GRMZM2G126682 or GRMZM2G060886 or GRMZM2G126682 or smt1 or GRMZM2G126682 or GRMZM2G351672 or GRMZM2G126682 or GRMZM2G351145 or GRMZM2G126682 or GRMZM2G014789 or GRMZM2G126682 or GRMZM2G170400 or GRMZM2G126682 or AC210013.4_FGP003 or GRMZM2G126682 or GRMZM5G836683 or GRMZM2G126682 or GRMZM2G026258 or GRMZM2G126682 or GRMZM2G035213 or GRMZM2G126682 or GRMZM2G033544 or GRMZM2G126682 or GRMZM2G122296 or GRMZM2G126682 or GRMZM2G178917 or GRMZM2G126682 or GRMZM2G075701 or GRMZM2G126682 or GRMZM2G079805 or GRMZM2G126682 or GRMZM2G428673 or GRMZM2G060886 or smt1 or GRMZM2G060886 or GRMZM2G351672 or GRMZM2G060886 or GRMZM2G351145 or GRMZM2G060886 or GRMZM2G014789 or GRMZM2G060886 or GRMZM2G170400 or GRMZM2G060886 or AC210013.4_FGP003 or GRMZM2G060886 or GRMZM5G836683 or GRMZM2G060886 or GRMZM2G026258 or GRMZM2G060886 or GRMZM2G035213 or GRMZM2G060886 or GRMZM2G033544 or GRMZM2G060886 or GRMZM2G122296 or GRMZM2G060886 or GRMZM2G178917 or GRMZM2G060886 or GRMZM2G075701 or GRMZM2G060886 or GRMZM2G079805 or GRMZM2G060886 or GRMZM2G428673 or smt1 or GRMZM2G351672 or smt1 or GRMZM2G351145 or smt1 or GRMZM2G014789 or smt1 or GRMZM2G170400 or smt1 or AC210013.4_FGP003 or smt1 or GRMZM5G836683 or smt1 or GRMZM2G026258 or smt1 or GRMZM2G035213 or smt1 or GRMZM2G033544 or smt1 or GRMZM2G122296 or smt1 or GRMZM2G178917 or smt1 or GRMZM2G075701 or smt1 or GRMZM2G079805 or smt1 or GRMZM2G428673 or GRMZM2G351672 or GRMZM2G351145 or GRMZM2G351672 or GRMZM2G014789 or GRMZM2G351672 or GRMZM2G170400 or GRMZM2G351672 or AC210013.4_FGP003 or GRMZM2G351672 or GRMZM5G836683 or GRMZM2G351672 or GRMZM2G026258 or GRMZM2G351672 or GRMZM2G035213 or GRMZM2G351672 or GRMZM2G033544 or GRMZM2G351672 or GRMZM2G122296 or GRMZM2G351672 or GRMZM2G178917 or GRMZM2G351672 or GRMZM2G075701 or GRMZM2G351672 or GRMZM2G079805 or GRMZM2G351672 or GRMZM2G428673 or GRMZM2G351145 or GRMZM2G014789 or GRMZM2G351145 or GRMZM2G170400 or GRMZM2G351145 or AC210013.4_FGP003 or GRMZM2G351145 or GRMZM5G836683 or GRMZM2G351145 or GRMZM2G026258 or GRMZM2G351145 or GRMZM2G035213 or GRMZM2G351145 or GRMZM2G033544 or GRMZM2G351145 or GRMZM2G122296 or GRMZM2G351145 or GRMZM2G178917 or GRMZM2G351145 or GRMZM2G075701 or GRMZM2G351145 or GRMZM2G079805 or GRMZM2G351145 or GRMZM2G428673 or GRMZM2G014789 or GRMZM2G170400 or GRMZM2G014789 or AC210013.4_FGP003 or GRMZM2G014789 or GRMZM5G836683 or GRMZM2G014789 or GRMZM2G026258 or GRMZM2G014789 or GRMZM2G035213 or GRMZM2G014789 or GRMZM2G033544 or GRMZM2G014789 or GRMZM2G122296 or GRMZM2G014789 or GRMZM2G178917 or GRMZM2G014789 or GRMZM2G075701 or GRMZM2G014789 or GRMZM2G079805 or GRMZM2G014789 or GRMZM2G428673 or GRMZM2G170400 or AC210013.4_FGP003 or GRMZM2G170400 or GRMZM5G836683 or GRMZM2G170400 or GRMZM2G026258 or GRMZM2G170400 or GRMZM2G035213 or GRMZM2G170400 or GRMZM2G033544 or GRMZM2G170400 or GRMZM2G122296 or GRMZM2G170400 or GRMZM2G178917 or GRMZM2G170400 or GRMZM2G075701 or GRMZM2G170400 or GRMZM2G079805 or GRMZM2G170400 or GRMZM2G428673 or AC210013.4_FGP003 or GRMZM5G836683 or AC210013.4_FGP003 or GRMZM2G026258 or AC210013.4_FGP003 or GRMZM2G035213 or AC210013.4_FGP003 or GRMZM2G033544 or AC210013.4_FGP003 or GRMZM2G122296 or AC210013.4_FGP003 or GRMZM2G178917 or AC210013.4_FGP003 or GRMZM2G075701 or AC210013.4_FGP003 or GRMZM2G079805 or AC210013.4_FGP003 or GRMZM2G428673 or GRMZM5G836683 or GRMZM2G026258 or GRMZM5G836683 or GRMZM2G035213 or GRMZM5G836683 or GRMZM2G033544 or GRMZM5G836683 or GRMZM2G122296 or GRMZM5G836683 or GRMZM2G178917 or GRMZM5G836683 or GRMZM2G075701 or GRMZM5G836683 or GRMZM2G079805 or GRMZM5G836683 or GRMZM2G428673 or GRMZM2G026258 or GRMZM2G035213 or GRMZM2G026258 or GRMZM2G033544 or GRMZM2G026258 or GRMZM2G122296 or GRMZM2G026258 or GRMZM2G178917 or GRMZM2G026258 or GRMZM2G075701 or GRMZM2G026258 or GRMZM2G079805 or GRMZM2G026258 or GRMZM2G428673 or GRMZM2G035213 or GRMZM2G033544 or GRMZM2G035213 or GRMZM2G122296 or GRMZM2G035213 or GRMZM2G178917 or GRMZM2G035213 or GRMZM2G075701 or GRMZM2G035213 or GRMZM2G079805 or GRMZM2G035213 or GRMZM2G428673 or GRMZM2G033544 or GRMZM2G122296 or GRMZM2G033544 or GRMZM2G178917 or GRMZM2G033544 or GRMZM2G075701 or GRMZM2G033544 or GRMZM2G079805 or GRMZM2G033544 or GRMZM2G428673 or GRMZM2G122296 or GRMZM2G178917 or GRMZM2G122296 or GRMZM2G075701 or GRMZM2G122296 or GRMZM2G079805 or GRMZM2G122296 or GRMZM2G428673 or GRMZM2G178917 or GRMZM2G075701 or GRMZM2G178917 or GRMZM2G079805 or GRMZM2G178917 or GRMZM2G428673 or GRMZM2G075701 or GRMZM2G079805 or GRMZM2G075701 or GRMZM2G428673 or GRMZM2G079805 or GRMZM2G428673

3504. (fwd) (MR00981[d]_FWD)
   Trans-D18-37-Oh-38-Me-C58-1-Acps -> Trans-18-Cp-37-Mex-38-Me-C60-Acps  (d)
   Genes: GRMZM2G325606 or GRMZM2G469939 or GRMZM2G325606 or GRMZM2G469839 or GRMZM2G325606 or GRMZM2G005886 or GRMZM2G325606 or GRMZM2G424075 or GRMZM2G325606 or GRMZM2G126682 or GRMZM2G325606 or GRMZM2G060886 or GRMZM2G325606 or smt1 or GRMZM2G325606 or GRMZM2G351672 or GRMZM2G325606 or GRMZM2G351145 or GRMZM2G325606 or GRMZM2G014789 or GRMZM2G325606 or GRMZM2G170400 or GRMZM2G325606 or AC210013.4_FGP003 or GRMZM2G325606 or GRMZM5G836683 or GRMZM2G325606 or GRMZM2G026258 or GRMZM2G325606 or GRMZM2G035213 or GRMZM2G325606 or GRMZM2G033544 or GRMZM2G325606 or GRMZM2G122296 or GRMZM2G325606 or GRMZM2G178917 or GRMZM2G325606 or GRMZM2G075701 or GRMZM2G325606 or GRMZM2G079805 or GRMZM2G325606 or GRMZM2G428673 or GRMZM2G469939 or GRMZM2G469839 or GRMZM2G469939 or GRMZM2G005886 or GRMZM2G469939 or GRMZM2G424075 or GRMZM2G469939 or GRMZM2G126682 or GRMZM2G469939 or GRMZM2G060886 or GRMZM2G469939 or smt1 or GRMZM2G469939 or GRMZM2G351672 or GRMZM2G469939 or GRMZM2G351145 or GRMZM2G469939 or GRMZM2G014789 or GRMZM2G469939 or GRMZM2G170400 or GRMZM2G469939 or AC210013.4_FGP003 or GRMZM2G469939 or GRMZM5G836683 or GRMZM2G469939 or GRMZM2G026258 or GRMZM2G469939 or GRMZM2G035213 or GRMZM2G469939 or GRMZM2G033544 or GRMZM2G469939 or GRMZM2G122296 or GRMZM2G469939 or GRMZM2G178917 or GRMZM2G469939 or GRMZM2G075701 or GRMZM2G469939 or GRMZM2G079805 or GRMZM2G469939 or GRMZM2G428673 or GRMZM2G469839 or GRMZM2G005886 or GRMZM2G469839 or GRMZM2G424075 or GRMZM2G469839 or GRMZM2G126682 or GRMZM2G469839 or GRMZM2G060886 or GRMZM2G469839 or smt1 or GRMZM2G469839 or GRMZM2G351672 or GRMZM2G469839 or GRMZM2G351145 or GRMZM2G469839 or GRMZM2G014789 or GRMZM2G469839 or GRMZM2G170400 or GRMZM2G469839 or AC210013.4_FGP003 or GRMZM2G469839 or GRMZM5G836683 or GRMZM2G469839 or GRMZM2G026258 or GRMZM2G469839 or GRMZM2G035213 or GRMZM2G469839 or GRMZM2G033544 or GRMZM2G469839 or GRMZM2G122296 or GRMZM2G469839 or GRMZM2G178917 or GRMZM2G469839 or GRMZM2G075701 or GRMZM2G469839 or GRMZM2G079805 or GRMZM2G469839 or GRMZM2G428673 or GRMZM2G005886 or GRMZM2G424075 or GRMZM2G005886 or GRMZM2G126682 or GRMZM2G005886 or GRMZM2G060886 or GRMZM2G005886 or smt1 or GRMZM2G005886 or GRMZM2G351672 or GRMZM2G005886 or GRMZM2G351145 or GRMZM2G005886 or GRMZM2G014789 or GRMZM2G005886 or GRMZM2G170400 or GRMZM2G005886 or AC210013.4_FGP003 or GRMZM2G005886 or GRMZM5G836683 or GRMZM2G005886 or GRMZM2G026258 or GRMZM2G005886 or GRMZM2G035213 or GRMZM2G005886 or GRMZM2G033544 or GRMZM2G005886 or GRMZM2G122296 or GRMZM2G005886 or GRMZM2G178917 or GRMZM2G005886 or GRMZM2G075701 or GRMZM2G005886 or GRMZM2G079805 or GRMZM2G005886 or GRMZM2G428673 or GRMZM2G424075 or GRMZM2G126682 or GRMZM2G424075 or GRMZM2G060886 or GRMZM2G424075 or smt1 or GRMZM2G424075 or GRMZM2G351672 or GRMZM2G424075 or GRMZM2G351145 or GRMZM2G424075 or GRMZM2G014789 or GRMZM2G424075 or GRMZM2G170400 or GRMZM2G424075 or AC210013.4_FGP003 or GRMZM2G424075 or GRMZM5G836683 or GRMZM2G424075 or GRMZM2G026258 or GRMZM2G424075 or GRMZM2G035213 or GRMZM2G424075 or GRMZM2G033544 or GRMZM2G424075 or GRMZM2G122296 or GRMZM2G424075 or GRMZM2G178917 or GRMZM2G424075 or GRMZM2G075701 or GRMZM2G424075 or GRMZM2G079805 or GRMZM2G424075 or GRMZM2G428673 or GRMZM2G126682 or GRMZM2G060886 or GRMZM2G126682 or smt1 or GRMZM2G126682 or GRMZM2G351672 or GRMZM2G126682 or GRMZM2G351145 or GRMZM2G126682 or GRMZM2G014789 or GRMZM2G126682 or GRMZM2G170400 or GRMZM2G126682 or AC210013.4_FGP003 or GRMZM2G126682 or GRMZM5G836683 or GRMZM2G126682 or GRMZM2G026258 or GRMZM2G126682 or GRMZM2G035213 or GRMZM2G126682 or GRMZM2G033544 or GRMZM2G126682 or GRMZM2G122296 or GRMZM2G126682 or GRMZM2G178917 or GRMZM2G126682 or GRMZM2G075701 or GRMZM2G126682 or GRMZM2G079805 or GRMZM2G126682 or GRMZM2G428673 or GRMZM2G060886 or smt1 or GRMZM2G060886 or GRMZM2G351672 or GRMZM2G060886 or GRMZM2G351145 or GRMZM2G060886 or GRMZM2G014789 or GRMZM2G060886 or GRMZM2G170400 or GRMZM2G060886 or AC210013.4_FGP003 or GRMZM2G060886 or GRMZM5G836683 or GRMZM2G060886 or GRMZM2G026258 or GRMZM2G060886 or GRMZM2G035213 or GRMZM2G060886 or GRMZM2G033544 or GRMZM2G060886 or GRMZM2G122296 or GRMZM2G060886 or GRMZM2G178917 or GRMZM2G060886 or GRMZM2G075701 or GRMZM2G060886 or GRMZM2G079805 or GRMZM2G060886 or GRMZM2G428673 or smt1 or GRMZM2G351672 or smt1 or GRMZM2G351145 or smt1 or GRMZM2G014789 or smt1 or GRMZM2G170400 or smt1 or AC210013.4_FGP003 or smt1 or GRMZM5G836683 or smt1 or GRMZM2G026258 or smt1 or GRMZM2G035213 or smt1 or GRMZM2G033544 or smt1 or GRMZM2G122296 or smt1 or GRMZM2G178917 or smt1 or GRMZM2G075701 or smt1 or GRMZM2G079805 or smt1 or GRMZM2G428673 or GRMZM2G351672 or GRMZM2G351145 or GRMZM2G351672 or GRMZM2G014789 or GRMZM2G351672 or GRMZM2G170400 or GRMZM2G351672 or AC210013.4_FGP003 or GRMZM2G351672 or GRMZM5G836683 or GRMZM2G351672 or GRMZM2G026258 or GRMZM2G351672 or GRMZM2G035213 or GRMZM2G351672 or GRMZM2G033544 or GRMZM2G351672 or GRMZM2G122296 or GRMZM2G351672 or GRMZM2G178917 or GRMZM2G351672 or GRMZM2G075701 or GRMZM2G351672 or GRMZM2G079805 or GRMZM2G351672 or GRMZM2G428673 or GRMZM2G351145 or GRMZM2G014789 or GRMZM2G351145 or GRMZM2G170400 or GRMZM2G351145 or AC210013.4_FGP003 or GRMZM2G351145 or GRMZM5G836683 or GRMZM2G351145 or GRMZM2G026258 or GRMZM2G351145 or GRMZM2G035213 or GRMZM2G351145 or GRMZM2G033544 or GRMZM2G351145 or GRMZM2G122296 or GRMZM2G351145 or GRMZM2G178917 or GRMZM2G351145 or GRMZM2G075701 or GRMZM2G351145 or GRMZM2G079805 or GRMZM2G351145 or GRMZM2G428673 or GRMZM2G014789 or GRMZM2G170400 or GRMZM2G014789 or AC210013.4_FGP003 or GRMZM2G014789 or GRMZM5G836683 or GRMZM2G014789 or GRMZM2G026258 or GRMZM2G014789 or GRMZM2G035213 or GRMZM2G014789 or GRMZM2G033544 or GRMZM2G014789 or GRMZM2G122296 or GRMZM2G014789 or GRMZM2G178917 or GRMZM2G014789 or GRMZM2G075701 or GRMZM2G014789 or GRMZM2G079805 or GRMZM2G014789 or GRMZM2G428673 or GRMZM2G170400 or AC210013.4_FGP003 or GRMZM2G170400 or GRMZM5G836683 or GRMZM2G170400 or GRMZM2G026258 or GRMZM2G170400 or GRMZM2G035213 or GRMZM2G170400 or GRMZM2G033544 or GRMZM2G170400 or GRMZM2G122296 or GRMZM2G170400 or GRMZM2G178917 or GRMZM2G170400 or GRMZM2G075701 or GRMZM2G170400 or GRMZM2G079805 or GRMZM2G170400 or GRMZM2G428673 or AC210013.4_FGP003 or GRMZM5G836683 or AC210013.4_FGP003 or GRMZM2G026258 or AC210013.4_FGP003 or GRMZM2G035213 or AC210013.4_FGP003 or GRMZM2G033544 or AC210013.4_FGP003 or GRMZM2G122296 or AC210013.4_FGP003 or GRMZM2G178917 or AC210013.4_FGP003 or GRMZM2G075701 or AC210013.4_FGP003 or GRMZM2G079805 or AC210013.4_FGP003 or GRMZM2G428673 or GRMZM5G836683 or GRMZM2G026258 or GRMZM5G836683 or GRMZM2G035213 or GRMZM5G836683 or GRMZM2G033544 or GRMZM5G836683 or GRMZM2G122296 or GRMZM5G836683 or GRMZM2G178917 or GRMZM5G836683 or GRMZM2G075701 or GRMZM5G836683 or GRMZM2G079805 or GRMZM5G836683 or GRMZM2G428673 or GRMZM2G026258 or GRMZM2G035213 or GRMZM2G026258 or GRMZM2G033544 or GRMZM2G026258 or GRMZM2G122296 or GRMZM2G026258 or GRMZM2G178917 or GRMZM2G026258 or GRMZM2G075701 or GRMZM2G026258 or GRMZM2G079805 or GRMZM2G026258 or GRMZM2G428673 or GRMZM2G035213 or GRMZM2G033544 or GRMZM2G035213 or GRMZM2G122296 or GRMZM2G035213 or GRMZM2G178917 or GRMZM2G035213 or GRMZM2G075701 or GRMZM2G035213 or GRMZM2G079805 or GRMZM2G035213 or GRMZM2G428673 or GRMZM2G033544 or GRMZM2G122296 or GRMZM2G033544 or GRMZM2G178917 or GRMZM2G033544 or GRMZM2G075701 or GRMZM2G033544 or GRMZM2G079805 or GRMZM2G033544 or GRMZM2G428673 or GRMZM2G122296 or GRMZM2G178917 or GRMZM2G122296 or GRMZM2G075701 or GRMZM2G122296 or GRMZM2G079805 or GRMZM2G122296 or GRMZM2G428673 or GRMZM2G178917 or GRMZM2G075701 or GRMZM2G178917 or GRMZM2G079805 or GRMZM2G178917 or GRMZM2G428673 or GRMZM2G075701 or GRMZM2G079805 or GRMZM2G075701 or GRMZM2G428673 or GRMZM2G079805 or GRMZM2G428673

3505. (rev) (MR00981[d]_REV)
   Trans-18-Cp-37-Mex-38-Me-C60-Acps -> Trans-D18-37-Oh-38-Me-C58-1-Acps  (d)
   Genes: GRMZM2G325606 or GRMZM2G469939 or GRMZM2G325606 or GRMZM2G469839 or GRMZM2G325606 or GRMZM2G005886 or GRMZM2G325606 or GRMZM2G424075 or GRMZM2G325606 or GRMZM2G126682 or GRMZM2G325606 or GRMZM2G060886 or GRMZM2G325606 or smt1 or GRMZM2G325606 or GRMZM2G351672 or GRMZM2G325606 or GRMZM2G351145 or GRMZM2G325606 or GRMZM2G014789 or GRMZM2G325606 or GRMZM2G170400 or GRMZM2G325606 or AC210013.4_FGP003 or GRMZM2G325606 or GRMZM5G836683 or GRMZM2G325606 or GRMZM2G026258 or GRMZM2G325606 or GRMZM2G035213 or GRMZM2G325606 or GRMZM2G033544 or GRMZM2G325606 or GRMZM2G122296 or GRMZM2G325606 or GRMZM2G178917 or GRMZM2G325606 or GRMZM2G075701 or GRMZM2G325606 or GRMZM2G079805 or GRMZM2G325606 or GRMZM2G428673 or GRMZM2G469939 or GRMZM2G469839 or GRMZM2G469939 or GRMZM2G005886 or GRMZM2G469939 or GRMZM2G424075 or GRMZM2G469939 or GRMZM2G126682 or GRMZM2G469939 or GRMZM2G060886 or GRMZM2G469939 or smt1 or GRMZM2G469939 or GRMZM2G351672 or GRMZM2G469939 or GRMZM2G351145 or GRMZM2G469939 or GRMZM2G014789 or GRMZM2G469939 or GRMZM2G170400 or GRMZM2G469939 or AC210013.4_FGP003 or GRMZM2G469939 or GRMZM5G836683 or GRMZM2G469939 or GRMZM2G026258 or GRMZM2G469939 or GRMZM2G035213 or GRMZM2G469939 or GRMZM2G033544 or GRMZM2G469939 or GRMZM2G122296 or GRMZM2G469939 or GRMZM2G178917 or GRMZM2G469939 or GRMZM2G075701 or GRMZM2G469939 or GRMZM2G079805 or GRMZM2G469939 or GRMZM2G428673 or GRMZM2G469839 or GRMZM2G005886 or GRMZM2G469839 or GRMZM2G424075 or GRMZM2G469839 or GRMZM2G126682 or GRMZM2G469839 or GRMZM2G060886 or GRMZM2G469839 or smt1 or GRMZM2G469839 or GRMZM2G351672 or GRMZM2G469839 or GRMZM2G351145 or GRMZM2G469839 or GRMZM2G014789 or GRMZM2G469839 or GRMZM2G170400 or GRMZM2G469839 or AC210013.4_FGP003 or GRMZM2G469839 or GRMZM5G836683 or GRMZM2G469839 or GRMZM2G026258 or GRMZM2G469839 or GRMZM2G035213 or GRMZM2G469839 or GRMZM2G033544 or GRMZM2G469839 or GRMZM2G122296 or GRMZM2G469839 or GRMZM2G178917 or GRMZM2G469839 or GRMZM2G075701 or GRMZM2G469839 or GRMZM2G079805 or GRMZM2G469839 or GRMZM2G428673 or GRMZM2G005886 or GRMZM2G424075 or GRMZM2G005886 or GRMZM2G126682 or GRMZM2G005886 or GRMZM2G060886 or GRMZM2G005886 or smt1 or GRMZM2G005886 or GRMZM2G351672 or GRMZM2G005886 or GRMZM2G351145 or GRMZM2G005886 or GRMZM2G014789 or GRMZM2G005886 or GRMZM2G170400 or GRMZM2G005886 or AC210013.4_FGP003 or GRMZM2G005886 or GRMZM5G836683 or GRMZM2G005886 or GRMZM2G026258 or GRMZM2G005886 or GRMZM2G035213 or GRMZM2G005886 or GRMZM2G033544 or GRMZM2G005886 or GRMZM2G122296 or GRMZM2G005886 or GRMZM2G178917 or GRMZM2G005886 or GRMZM2G075701 or GRMZM2G005886 or GRMZM2G079805 or GRMZM2G005886 or GRMZM2G428673 or GRMZM2G424075 or GRMZM2G126682 or GRMZM2G424075 or GRMZM2G060886 or GRMZM2G424075 or smt1 or GRMZM2G424075 or GRMZM2G351672 or GRMZM2G424075 or GRMZM2G351145 or GRMZM2G424075 or GRMZM2G014789 or GRMZM2G424075 or GRMZM2G170400 or GRMZM2G424075 or AC210013.4_FGP003 or GRMZM2G424075 or GRMZM5G836683 or GRMZM2G424075 or GRMZM2G026258 or GRMZM2G424075 or GRMZM2G035213 or GRMZM2G424075 or GRMZM2G033544 or GRMZM2G424075 or GRMZM2G122296 or GRMZM2G424075 or GRMZM2G178917 or GRMZM2G424075 or GRMZM2G075701 or GRMZM2G424075 or GRMZM2G079805 or GRMZM2G424075 or GRMZM2G428673 or GRMZM2G126682 or GRMZM2G060886 or GRMZM2G126682 or smt1 or GRMZM2G126682 or GRMZM2G351672 or GRMZM2G126682 or GRMZM2G351145 or GRMZM2G126682 or GRMZM2G014789 or GRMZM2G126682 or GRMZM2G170400 or GRMZM2G126682 or AC210013.4_FGP003 or GRMZM2G126682 or GRMZM5G836683 or GRMZM2G126682 or GRMZM2G026258 or GRMZM2G126682 or GRMZM2G035213 or GRMZM2G126682 or GRMZM2G033544 or GRMZM2G126682 or GRMZM2G122296 or GRMZM2G126682 or GRMZM2G178917 or GRMZM2G126682 or GRMZM2G075701 or GRMZM2G126682 or GRMZM2G079805 or GRMZM2G126682 or GRMZM2G428673 or GRMZM2G060886 or smt1 or GRMZM2G060886 or GRMZM2G351672 or GRMZM2G060886 or GRMZM2G351145 or GRMZM2G060886 or GRMZM2G014789 or GRMZM2G060886 or GRMZM2G170400 or GRMZM2G060886 or AC210013.4_FGP003 or GRMZM2G060886 or GRMZM5G836683 or GRMZM2G060886 or GRMZM2G026258 or GRMZM2G060886 or GRMZM2G035213 or GRMZM2G060886 or GRMZM2G033544 or GRMZM2G060886 or GRMZM2G122296 or GRMZM2G060886 or GRMZM2G178917 or GRMZM2G060886 or GRMZM2G075701 or GRMZM2G060886 or GRMZM2G079805 or GRMZM2G060886 or GRMZM2G428673 or smt1 or GRMZM2G351672 or smt1 or GRMZM2G351145 or smt1 or GRMZM2G014789 or smt1 or GRMZM2G170400 or smt1 or AC210013.4_FGP003 or smt1 or GRMZM5G836683 or smt1 or GRMZM2G026258 or smt1 or GRMZM2G035213 or smt1 or GRMZM2G033544 or smt1 or GRMZM2G122296 or smt1 or GRMZM2G178917 or smt1 or GRMZM2G075701 or smt1 or GRMZM2G079805 or smt1 or GRMZM2G428673 or GRMZM2G351672 or GRMZM2G351145 or GRMZM2G351672 or GRMZM2G014789 or GRMZM2G351672 or GRMZM2G170400 or GRMZM2G351672 or AC210013.4_FGP003 or GRMZM2G351672 or GRMZM5G836683 or GRMZM2G351672 or GRMZM2G026258 or GRMZM2G351672 or GRMZM2G035213 or GRMZM2G351672 or GRMZM2G033544 or GRMZM2G351672 or GRMZM2G122296 or GRMZM2G351672 or GRMZM2G178917 or GRMZM2G351672 or GRMZM2G075701 or GRMZM2G351672 or GRMZM2G079805 or GRMZM2G351672 or GRMZM2G428673 or GRMZM2G351145 or GRMZM2G014789 or GRMZM2G351145 or GRMZM2G170400 or GRMZM2G351145 or AC210013.4_FGP003 or GRMZM2G351145 or GRMZM5G836683 or GRMZM2G351145 or GRMZM2G026258 or GRMZM2G351145 or GRMZM2G035213 or GRMZM2G351145 or GRMZM2G033544 or GRMZM2G351145 or GRMZM2G122296 or GRMZM2G351145 or GRMZM2G178917 or GRMZM2G351145 or GRMZM2G075701 or GRMZM2G351145 or GRMZM2G079805 or GRMZM2G351145 or GRMZM2G428673 or GRMZM2G014789 or GRMZM2G170400 or GRMZM2G014789 or AC210013.4_FGP003 or GRMZM2G014789 or GRMZM5G836683 or GRMZM2G014789 or GRMZM2G026258 or GRMZM2G014789 or GRMZM2G035213 or GRMZM2G014789 or GRMZM2G033544 or GRMZM2G014789 or GRMZM2G122296 or GRMZM2G014789 or GRMZM2G178917 or GRMZM2G014789 or GRMZM2G075701 or GRMZM2G014789 or GRMZM2G079805 or GRMZM2G014789 or GRMZM2G428673 or GRMZM2G170400 or AC210013.4_FGP003 or GRMZM2G170400 or GRMZM5G836683 or GRMZM2G170400 or GRMZM2G026258 or GRMZM2G170400 or GRMZM2G035213 or GRMZM2G170400 or GRMZM2G033544 or GRMZM2G170400 or GRMZM2G122296 or GRMZM2G170400 or GRMZM2G178917 or GRMZM2G170400 or GRMZM2G075701 or GRMZM2G170400 or GRMZM2G079805 or GRMZM2G170400 or GRMZM2G428673 or AC210013.4_FGP003 or GRMZM5G836683 or AC210013.4_FGP003 or GRMZM2G026258 or AC210013.4_FGP003 or GRMZM2G035213 or AC210013.4_FGP003 or GRMZM2G033544 or AC210013.4_FGP003 or GRMZM2G122296 or AC210013.4_FGP003 or GRMZM2G178917 or AC210013.4_FGP003 or GRMZM2G075701 or AC210013.4_FGP003 or GRMZM2G079805 or AC210013.4_FGP003 or GRMZM2G428673 or GRMZM5G836683 or GRMZM2G026258 or GRMZM5G836683 or GRMZM2G035213 or GRMZM5G836683 or GRMZM2G033544 or GRMZM5G836683 or GRMZM2G122296 or GRMZM5G836683 or GRMZM2G178917 or GRMZM5G836683 or GRMZM2G075701 or GRMZM5G836683 or GRMZM2G079805 or GRMZM5G836683 or GRMZM2G428673 or GRMZM2G026258 or GRMZM2G035213 or GRMZM2G026258 or GRMZM2G033544 or GRMZM2G026258 or GRMZM2G122296 or GRMZM2G026258 or GRMZM2G178917 or GRMZM2G026258 or GRMZM2G075701 or GRMZM2G026258 or GRMZM2G079805 or GRMZM2G026258 or GRMZM2G428673 or GRMZM2G035213 or GRMZM2G033544 or GRMZM2G035213 or GRMZM2G122296 or GRMZM2G035213 or GRMZM2G178917 or GRMZM2G035213 or GRMZM2G075701 or GRMZM2G035213 or GRMZM2G079805 or GRMZM2G035213 or GRMZM2G428673 or GRMZM2G033544 or GRMZM2G122296 or GRMZM2G033544 or GRMZM2G178917 or GRMZM2G033544 or GRMZM2G075701 or GRMZM2G033544 or GRMZM2G079805 or GRMZM2G033544 or GRMZM2G428673 or GRMZM2G122296 or GRMZM2G178917 or GRMZM2G122296 or GRMZM2G075701 or GRMZM2G122296 or GRMZM2G079805 or GRMZM2G122296 or GRMZM2G428673 or GRMZM2G178917 or GRMZM2G075701 or GRMZM2G178917 or GRMZM2G079805 or GRMZM2G178917 or GRMZM2G428673 or GRMZM2G075701 or GRMZM2G079805 or GRMZM2G075701 or GRMZM2G428673 or GRMZM2G079805 or GRMZM2G428673